One subsystem of Path2Models BMID000000140380, a genome-scale metabolic model of Prochlorococcus marinus (strain MIT 9211): 4 reactions and 5 genes.
The model assigns no subsystems; reactions are grouped by the KEGG pathway of their KEGG reaction, so a group may be only a fragment of its pathway. Arrows are two-way because the pipeline did not curate directions.

reaction | equation | compartment | EC | gene rule | PMID
R03898 | H2O + citraconate(2-) <=> D-erythro-3-methylmalate(2-) | intracellular | 4.2.1.35 | P9211_02811 or P9211_02821 | -
(2R,3S)-3-methylmalate:NAD+ oxidoreductase | NADH(2-) + CO(2) + 2-oxobutanoate <=> D-erythro-3-methylmalate(2-) + NAD(+) | intracellular | 1.1.1.85, 1.1.1.n5 | P9211_09751 | -
(R)-2-Methylmalate hydro-lyase | H2O + citraconate(2-) <=> D-citramalate(2-) | intracellular | 4.2.1.35 | P9211_02811 or P9211_02821 | -
pyruvate:pyruvate acetaldehydetransferase (decarboxylating) | H(+) + 2 pyruvate <=> CO(2) + 2-acetyllactate | intracellular | 2.2.1.6, 4.1.3.18 | P9211_05291 or P9211_12301 | -

Subsystem: C5-Branched dibasic acid metabolism